A KEGG organism pathway
Organism: Escherichia coli KO11FL (Prokaryotes > Bacteria > Enterobacteria > Escherichia)
Genes are placed on KEGG's reference pathway by orthology. The organism may not use every step.

Genes
* lacZ (KO11_21860): beta-D-galactosidase [K01190; EC 3.2.1.23]
* ebgA (KO11_07340): cryptic beta-D-galactosidase subunit alpha [K12111; EC 3.2.1.23]
* ebgC_2 (KO11_07320): cryptic beta-D-galactosidase subunit beta [K12112]
* ebgC_1 (KO11_07335): cryptic beta-D-galactosidase subunit beta [K12112]

Name of this pathway: Other glycan degradation - Escherichia coli KO11FL
KEGG pathway ekf00511
Class: Metabolism > Glycan biosynthesis and metabolism
